Model Exported from COBRA Toolbox (hzauzqy/Exogenous-Nutrients): Cysteine and methionine metabolism
Organism: Pseudomonas aeruginosa PAO1
21 reactions and 22 genes.
The model file names no subsystems; reactions are grouped by the subsystem or pathway that their identifiers have in BiGG, VMH, KEGG or MetaCyc, so a group may be only a fragment of its pathway.

- Acetyl-CoA + L-Homoserine → CoA + O-Acetyl-L-homoserine in the cytosol. Acetyl-CoA:L-homoserine O-acetyltransferase (EC 2.3.1.31), encoded by metX [PA0390].
- L-Cysteine + O-Acetyl-L-homoserine ⇌ Acetate + Cystathionine in the cytosol. O-Acetyl-L-homoserine succinate-lyase (adding cysteine) (EC 2.5.1.48), encoded by PA0400.
- Succinyl-CoA + L-Homoserine → CoA + O-Succinyl-L-homoserine in the cytosol. Succinyl-CoA:L-homoserine O-succinyltransferase (EC 2.3.1.46), encoded by metX [PA0390].
- H2S + O-Succinyl-L-homoserine → Succinate + H+ + Homocysteine in the cytosol. O-Succinyl-L-homoserine succinate-lyase (adding cysteine) (EC 2.5.1.48, 4.2.99.9, 2.5.1.-), encoded by metZ [PA3107].
- H2O + S-Adenosyl-homocysteine ⇌ Homocysteine + Adenosine in the cytosol. S-Adenosyl-L-homocysteine hydrolase (EC 3.3.1.1), encoded by sahH [PA0432].
- Homocysteine + 5-Methyltetrahydrofolate ⇌ L-Methionine + Tetrahydrofolate in the cytosol. 5-Methyltetrahydrofolate:L-homocysteine S-methyltransferase (EC 2.1.1.13, 2.1.1.14), encoded by metH [PA1843].
- L-Glutamate + 4-methylthio 2-oxobutyrate ⇌ 2-Oxoglutarate + L-Methionine in the cytosol. 2-keto-4-methylthiobutyrate transamination (EC 2.6.1.5, 2.6.1.57), encoded by phhC [PA0870] or PA3139.
- H2O + ATP + L-Methionine → Phosphate + PPi + S-Adenosyl-L-methionine in the cytosol. ATP:L-methione S-adenosyltransferase (EC 2.5.1.6), encoded by metK [PA0546].
- S-Adenosyl-L-methionine + H+ → CO2 + S-Adenosylmethioninamine in the cytosol. S-Adenosyl-L-methionine carboxy-lyase (EC 4.1.1.50), encoded by speD [PA0654].
- Putrescine + S-Adenosylmethioninamine → H+ + 5-Methylthioadenosine + Spermidine in the cytosol. S-Adenosylmethioninamine:putrescine 3-aminopropyltransferase (EC 2.5.1.16), encoded by speE [PA1687].
- Phosphate + H+ + 5-Methylthioadenosine ⇌ Adenine + methylthioribose-1-phosphate in the cytosol. 5'-Methylthioadenosine:orthophosphate (EC 2.4.2.28), encoded by PA3004.
- methylthioribose-1-phosphate ⇌ methylthioribulose-1-phosphate in the cytosol. 5-Methylthio-5-deoxy-D-ribose-1-phosphate ketol-isomerase (EC 5.3.1.23), encoded by PA3169.
- methylthioribulose-1-phosphate → H2O + 2,3-diketo5-methylthio-1-phosphopentane in the cytosol. S-Methyl-5-thio-D-ribulose-1-phosphate hydro-lyase (EC 4.2.1.109), encoded by PA1683.
- H2O + 2,3-diketo5-methylthio-1-phosphopentane ⇌ Phosphate + 2 H+ + 1,2-dihydroxy-3-keto-5-methylthiopentene in the cytosol. 5-(Methylthio)-2,3-dioxopentyl-phosphate phosphohydrolase (EC 3.1.3.77), encoded by masA [PA1685].
- O2 + 1,2-dihydroxy-3-keto-5-methylthiopentene → Formate + H+ + 4-methylthio 2-oxobutyrate in the cytosol. 1,2-dihydroxy-5-(methylthio)pent-1-en-3-one:oxygen oxidoreductase (EC 1.13.11.54), encoded by PA1684.
- H2O + N-Formyl-L-methionine ⇌ Formate + L-Methionine in the cytosol. N-Formyl-L-methionine amidohydrolase (EC 3.5.1.31), encoded by PA1122.
- O2 + 1,2-dihydroxy-3-keto-5-methylthiopentene ⇌ Formate + CO + 3-Methylthiopropionate in the cytosol. 1,2-dihydroxy-5-(methylthio)pent-1-en-3-one:oxygen oxidoreductase (EC 1.13.11.53), encoded by PA1684.
- Homocysteine + 5-Methyltetrahydropteroyltri-L-glutamate ⇌ L-Methionine + Tetrahydropteroyltri-L-glutamate in the cytosol. 5-Methyltetrahydropteroyltri-L-glutamate:L-homocysteine (EC 2.1.1.14), encoded by metE [PA1927].
- H2O + L-Methionine + trdox ⇌ L-Methionine S-oxide + trdrd in the cytosol. L-methionine:oxidized-thioredoxin S-oxidoreductase (EC 1.8.4.13, 1.8.4.14), encoded by msrA [PA5018].
- Acetyl-CoA + L-Serine → CoA + O-Acetyl-L-serine in the cytosol. serine O-acetyltransferase (EC 2.3.1.30), encoded by cysE [PA3816].
- H2S + O-Acetyl-L-serine → Acetate + H+ + L-Cysteine in the cytosol. O3-Acetyl-L-serine acetate-lyase (adding hydrogen sulfide) (EC 2.5.1.47, 2.5.1.65, 4.2.99.8), encoded by PA2104 or cysK [PA2709] or cysM [PA0932].